B_producta (DriesClose/Validation-PaRMMoSaHN): D-galactose detoxification
Organism: an organism or community that the file does not name
7 reactions and 3 genes.

reaction | equation | compartment | EC | gene rule | PMID
rxn00214_c0: UDPglucose 4-epimerase | UDP-glucose <-> UDP-galactose | cytosol | 5.1.3.2 | OCPOBL_00015 | -
rxn00355_c0: UTP:alpha-D-galactose-1-phosphate uridylyltransferase | UTP + D-Galactose 1-phosphate <-> PPi + UDP-galactose | cytosol | 2.7.7.64, 2.7.7.10 | OCPOBL_05035 | -
rxn00295_c0: UDP-N-acetyl-D-glucosamine 4-epimerase | UDP-N-acetylglucosamine <-> UDP-N-acetyl-D-galactosamine | cytosol | 5.1.3.2 | OCPOBL_00015 | -
rxn00808_c0: ATP:D-galactose 1-phosphotransferase | ATP + Galactose -> H+ + ADP + D-Galactose 1-phosphate | cytosol | 2.7.1.6 | OCPOBL_05030 | -
rxn02138_c0: dTDPglucose 4-epimerase | dTDPglucose <-> dTDP-galactose | cytosol | 5.1.3.2 | OCPOBL_00015 | -
rxn15120_c0: ATP:D-galactose 1-phosphotransferase | ATP + beta D-Galactose -> H+ + ADP + D-Galactose 1-phosphate | cytosol | 2.7.1.6 | OCPOBL_05030 | -
rxn15121_c0: ATP:D-galactose 1-phosphotransferase | ATP + alpha-D-Galactose -> H+ + ADP + D-Galactose 1-phosphate | cytosol | 2.7.1.6 | OCPOBL_05030 | -

Genes: OCPOBL_00015, OCPOBL_05035, OCPOBL_05030